One subsystem of HOT1A3_DRAM_genome_annotated_KO_2023_05_03_10_00_30_nogap_model_SEED_model (wosnat/HOT1A3-model), a genome-scale metabolic model of an organism or community that the file does not name: 3 reactions and 2 genes.
The model file names no subsystems; reactions are grouped by the subsystem or pathway that their identifiers have in BiGG, VMH, KEGG or MetaCyc, so a group may be only a fragment of its pathway.

- 2 NADH + 2 H+ + Trinitrotoluene <=> H2O + 2 NAD + 4-Hydroxylamino-2,6-dinitrotoluene in the cytosol_0. rxn07807 (EC 1.-.-.-), encoded by ACZ81_RS15435 or ACZ81_RS05795.
- 2 NADPH + 2 H+ + Trinitrotoluene <=> H2O + 2 NADP + 4-Hydroxylamino-2,6-dinitrotoluene in the cytosol_0. rxn07804 (EC 1.-.-.-), encoded by ACZ81_RS05795 or ACZ81_RS15435.
- 2 NADH + 2 H+ + Trinitrotoluene <=> H2O + 2 NAD + 2-Hydroxylamino-4,6-dinitrotoluene in the cytosol_0. rxn07832 (EC 1.-.-.-), encoded by ACZ81_RS15435 or ACZ81_RS05795.

Genes: ACZ81_RS15435, ACZ81_RS05795

Subsystem: Nitrotoluene degradation